One subsystem of iMF721_SMBL3FBC2 (mfondi/CDKL5_recombinant_production), a genome-scale metabolic model of an organism or community that the file does not name: 4 reactions and 6 genes.
The model file names no subsystems; reactions are grouped by the subsystem or pathway that their identifiers have in BiGG, VMH, KEGG or MetaCyc, so a group may be only a fragment of its pathway.

1. D-Fructose 1-phosphate D-glyceraldehyde-3-phosphate-lyase, EC 4.1.2.13
   D-fructose-1-phosphate <-> Glycerone-phosphate + D-Glyceraldehyde  (cytosol)
   Genes: PSHA_RS08555 or PSHA_RS05440 or PSHA_RS02925

2. D-Mannitol:NAD+ 2-oxidoreductase, EC 1.1.1.11
   NAD + D-Mannitol <-> NADH + H+ + D-Fructose  (cytosol)
   Genes: PSHA_RS15855

3. GAP filled from Mannose (cpd00138_c)  to Mannose 6P, EC 2.7.1.1, 2.7.1.7
   ATP + D-Mannose -> ADP + D-mannose-6-phosphate  (cytosol)
   Genes: GapFill

4. D-Mannose 6-phosphate 1,6-phosphomutase, EC 5.4.2.8
   D-mannose-6-phosphate <-> D-Mannose1-phosphate  (cytosol)
   Genes: PSHA_RS04255

Subsystem: Fructose and mannose metabolism